KBase model GCF_000014525.1: Pyruvate metabolism
Organism: Lacticaseibacillus paracasei ATCC 334
10 reactions and 17 genes.
The model file names no subsystems; reactions are grouped by the subsystem or pathway that their identifiers have in BiGG, VMH, KEGG or MetaCyc, so a group may be only a fragment of its pathway.

1. (R)-Lactate:ferricytochrome-c 2-oxidoreductase, EC 1.1.2.4
   2 Cytochrome c3+ + D-Lactate <=> Pyruvate + 2 H+ + 2 Cytochrome c2+  (cytosol)
   Genes: LSEI_2156 and LSEI_0145

2. Pyruvate:oxygen 2-oxidoreductase (phosphorylating), EC 1.2.3.3
   O2 + Phosphate + Pyruvate + H+ => CO2 + H2O2 + Acetylphosphate  (cytosol)
   Genes: LSEI_2143 and LSEI_1784

3. (R)-Lactate:NAD+ oxidoreductase, EC 1.1.1.28
   NAD + D-Lactate <=> NADH + Pyruvate + H+  (cytosol)
   Genes: LSEI_2156 and LSEI_0145

4. (S)-Lactate:ferricytochrome-c 2-oxidoreductase, EC 1.1.2.3
   2 Cytochrome c3+ + L-Lactate <=> Pyruvate + 2 H+ + 2 Cytochrome c2+  (cytosol)
   Genes: LSEI_2549 and LSEI_2607 and LSEI_1310 and LSEI_0634

5. ATP:pyruvate,phosphate phosphotransferase, EC 2.7.9.1
   ATP + Phosphate + Pyruvate <=> PPi + AMP + Phosphoenolpyruvate + 2 H+  (cytosol)
   Genes: LSEI_2334

6. (S)-malate:NAD+ oxidoreductase (decarboxylating), EC 1.1.1.38, 1.1.1.39
   NAD + L-Malate <=> NADH + CO2 + Pyruvate  (cytosol)
   Genes: LSEI_0740

7. Acetyl-CoA:formate C-acetyltransferase, EC 2.3.1.54
   Acetyl-CoA + Formate <=> CoA + Pyruvate  (cytosol)
   Genes: LSEI_1410 or LSEI_1412

8. oxaloacetate carboxy-lyase (pyruvate-forming), EC 1.1.1.38, 1.1.1.40, 4.1.1.112
   Oxaloacetate + H+ => CO2 + Pyruvate  (cytosol)
   Genes: LSEI_1855 or LSEI_1863 or LSEI_1862

9. (S)-lactaldehyde:NAD+ oxidoreductase, EC 1.2.1.-, 1.2.1.21, 1.2.1.22
   H2O + NAD + L-Lactaldehyde <=> NADH + 2 H+ + L-Lactate  (cytosol)
   Genes: LSEI_2424

10. (S)-Malate:NADP+ oxidoreductase(oxaloacetate-decarboxylating), EC 1.1.1.40
   NADP + L-Malate => NADPH + CO2 + Pyruvate  (cytosol)
   Genes: LSEI_2866